L_lactis_310 (DriesClose/Validation-PaRMMoSaHN): pyrimidine deoxyribonucleotides de novo biosynthesis IV
Organism: an organism or community that the file does not name
36 reactions and 22 genes.

1. ATP phosphohydrolase (protein-secreting), EC 7.1.2.2, 3.6.3.14
   H2O + ATP => Phosphate + H+ + ADP  (cytosol)
   Genes: (MAHDIM_10025 and MAHDIM_10035) or MAHDIM_01640 or MAHDIM_01930 or MAHDIM_01935 or MAHDIM_02195 or MAHDIM_02200 or MAHDIM_04320 or MAHDIM_05785 or MAHDIM_05940 or MAHDIM_07255 or MAHDIM_07260 or MAHDIM_09680 or MAHDIM_09685 or MAHDIM_10005 or MAHDIM_10190
   KEGG R00086; MetaNetX MNXR96131

2. ATP:2'-deoxy-5-hydroxymethylcytidine-5'-diphosphate phosphotransferase, EC 2.7.4.6
   ATP + 2'-Deoxy-5-hydroxymethylcytidine-5'-diphosphate <=> ADP + 2'-Deoxy-5-hydroxymethylcytidine-5'-triphosphate  (cytosol)
   Genes: MAHDIM_11880
   KEGG R00139; MetaNetX MNXR106405

3. ATP:UDP phosphotransferase, EC 2.7.4.6
   ATP + UDP <=> ADP + UTP  (cytosol)
   Genes: MAHDIM_11880
   KEGG R00156; MetaNetX MNXR101935

4. UTP phosphohydrolase, EC 3.6.1.15
   H2O + UTP => Phosphate + H+ + UDP  (cytosol)
   Genes: MAHDIM_05940
   KEGG R00159; MetaNetX MNXR101933

5. ATP:GDP phosphotransferase, EC 2.7.4.6
   ATP + GDP <=> ADP + GTP  (cytosol)
   Genes: MAHDIM_11880
   KEGG R00330; MetaNetX MNXR96119

6. GTP phosphohydrolase (vesicle-releasing), EC 3.6.1.15
   H2O + GTP => Phosphate + H+ + GDP  (cytosol)
   Genes: MAHDIM_05940
   KEGG R00335; MetaNetX MNXR102043

7. Thiamin diphosphate phosphohydrolase, EC 3.6.1.15
   H2O + TPP => Phosphate + 2 H+ + Thiamine phosphate  (cytosol)
   Genes: MAHDIM_05940
   KEGG R00615; MetaNetX MNXR104756

8. nucleoside-triphosphatase (XTP), EC 3.6.1.15
   H2O + XTP => Phosphate + H+ + XDP  (cytosol)
   Genes: MAHDIM_05940
   MetaNetX MNXR102041

9. ATP:nucleoside-diphosphate phosphotransferase, EC 2.7.4.6
   ATP + NDP <=> ADP + NTP  (cytosol)
   Genes: MAHDIM_11880
   KEGG R00331; MetaNetX MNXR106478

10. NTP phosphohydrolase, EC 3.6.1.15
   H2O + NTP => Phosphate + H+ + NDP  (cytosol)
   Genes: MAHDIM_05940
   KEGG R02319; MetaNetX MNXR107440

11. CTP phosphohydrolase, EC 3.6.1.15
   H2O + CTP => Phosphate + H+ + CDP  (cytosol)
   Genes: MAHDIM_05940
   KEGG R00569; MetaNetX MNXR102045

12. ATP:CDP phosphotransferase, EC 2.7.4.6
   ATP + CDP <=> ADP + CTP  (cytosol)
   Genes: MAHDIM_11880
   KEGG R00570; MetaNetX MNXR101936

13. 2'-Deoxycytidine diphosphate:oxidized-thioredoxin 2'-oxidoreductase, EC 1.17.4.1
   CDP + trdrd => H2O + dCDP + trdox  (cytosol)
   Genes: MAHDIM_05965 and MAHDIM_05970
   KEGG R02024; MetaNetX MNXR104064

14. ATP:dCDP phosphotransferase, EC 2.7.4.6
   ATP + dCDP <=> ADP + dCTP  (cytosol)
   Genes: MAHDIM_11880
   KEGG R02326; MetaNetX MNXR101939

15. dCTP aminohydrolase (dUMP-forming), EC 3.5.4.30
   2 H2O + dCTP => PPi + H+ + NH3 + dUMP  (cytosol)
   KEGG R07307; MetaNetX MNXR110979

16. ATP:dUMP phosphotransferase, EC 2.7.4.12, 2.7.4.13, 2.7.4.9
   H+ + ATP + dUMP <=> ADP + dUDP  (cytosol)
   Genes: MAHDIM_02620
   KEGG R02098; MetaNetX MNXR105160

17. ATP:dUDP phosphotransferase, EC 2.7.4.6
   ATP + dUDP <=> ADP + dUTP  (cytosol)
   Genes: MAHDIM_11880
   KEGG R02331; MetaNetX MNXR101938

18. dUTP nucleotidohydrolase, EC 3.6.1.15
   H2O + dUTP => Phosphate + H+ + dUDP  (cytosol)
   Genes: MAHDIM_05940
   KEGG R02330; MetaNetX MNXR102047

19. 5,10-Methylenetetrahydrofolate:dUMP C-methyltransferase, EC 2.1.1.45
   5-10-Methylenetetrahydrofolate + dUMP => Dihydrofolate + dTMP  (cytosol)
   Genes: MAHDIM_08370
   KEGG R02101; MetaNetX MNXR104889

20. ATP:dTMP phosphotransferase, EC 2.7.4.12, 2.7.4.13, 2.7.4.9
   H+ + ATP + dTMP <=> ADP + dTDP  (cytosol)
   Genes: MAHDIM_02620 or MAHDIM_11015
   KEGG R02094; MetaNetX MNXR97804

21. ATP:dTDP phosphotransferase, EC 2.7.4.6
   ATP + dTDP <=> ADP + TTP  (cytosol)
   Genes: MAHDIM_11880
   KEGG R02093; MetaNetX MNXR101937

22. NUCLEOSIDE-TRIPHOSPHATASE-RXN, EC 3.6.1.15
   H2O + TTP => Phosphate + H+ + dTDP  (cytosol)
   Genes: MAHDIM_05940

23. TMDSf, EC 2.1.1.45
   5-10-Methylenetetrahydrofolate + dUMP + FMNH2 <=> H+ + FMN + Tetrahydrofolate + dTMP  (cytosol)
   Genes: MAHDIM_08370

24. nucleoside triphosphate phosphohydrolase, EC 3.6.1.15
   H2O + dCTP => Phosphate + H+ + dCDP  (cytosol)
   Genes: MAHDIM_05940
   MetaNetX MNXR102046

25. 2'-Deoxyribonucleoside diphosphate:oxidized-thioredoxin 2'-oxidoreductase, EC 1.17.4.1
   H2O + trdox + 2'-Deoxyribonucleoside diphosphate <=> trdrd + Ribonucleoside diphosphate  (cytosol)
   Genes: MAHDIM_05965 and MAHDIM_05970
   KEGG R04294; MetaNetX MNXR108790

26. 2'-Deoxyadenosine 5'-diphosphate:oxidized-thioredoxin 2'-oxidoreductase, EC 1.17.4.1
   ADP + trdrd => H2O + dADP + trdox  (cytosol)
   Genes: MAHDIM_05965 and MAHDIM_05970
   KEGG R02017; MetaNetX MNXR104060

27. ATP:dADP phosphotransferase, EC 2.7.4.6
   ATP + dADP <=> ADP + dATP  (cytosol)
   Genes: MAHDIM_11880
   KEGG R01137; MetaNetX MNXR101940

28. nucleoside triphosphate phosphohydrolase, EC 3.6.1.15
   H2O + dATP => Phosphate + H+ + dADP  (cytosol)
   Genes: MAHDIM_05940
   MetaNetX MNXR102042

29. 2'-Deoxyguanosine 5'-diphosphate:oxidized-thioredoxin 2'-oxidoreductase, EC 1.17.4.1
   GDP + trdrd => H2O + dGDP + trdox  (cytosol)
   Genes: MAHDIM_05965 and MAHDIM_05970
   KEGG R02019; MetaNetX MNXR104062

30. ATP:dGDP phosphotransferase, EC 2.7.4.6
   ATP + dGDP <=> ADP + dGTP  (cytosol)
   Genes: MAHDIM_11880
   KEGG R01857; MetaNetX MNXR96118

31. nucleoside triphosphate phosphohydrolase, EC 3.6.1.15
   H2O + dGTP => Phosphate + H+ + dGDP  (cytosol)
   Genes: MAHDIM_05940
   MetaNetX MNXR102044

32. 2'-Deoxyuridine 5'-diphosphate:oxidized-thioredoxin 2'-oxidoreductase, EC 1.17.4.1
   UDP + trdrd => H2O + dUDP + trdox  (cytosol)
   Genes: MAHDIM_05965 and MAHDIM_05970
   KEGG R02018; MetaNetX MNXR104066

33. ITP phosphohydrolase, EC 3.6.1.15
   H2O + ITP => Phosphate + H+ + IDP  (cytosol)
   Genes: MAHDIM_05940
   KEGG R00719; MetaNetX MNXR100892

34. ATP:IDP phosphotransferase, EC 2.7.4.6
   ATP + IDP <=> ADP + ITP  (cytosol)
   Genes: MAHDIM_11880
   KEGG R00722; MetaNetX MNXR101941

35. ATP:dIDP phosphotransferase, EC 2.7.4.6
   ATP + dIDP <=> ADP + dITP  (cytosol)
   Genes: MAHDIM_11880
   KEGG R03530; MetaNetX MNXR101934

36. nucleoside-triphosphatase (dITP), EC 3.6.1.15
   H2O + dITP => Phosphate + H+ + dIDP  (cytosol)
   Genes: MAHDIM_05940